colupulone and cohumulone biosynthesis in an organism or community that the file does not name
Subsystem of 374_genome (pavan-kumar-s/community_modelling), a genome-scale metabolic model of an organism or community that the file does not name. It holds 3 reactions.

1. Acetate:CoA ligase (AMP-forming) (rxn00175_c0), EC 6.2.1.1
   ATP + CoA + Acetate → H+ + AMP + PPi + Acetyl-CoA  (cytosol)

2. ATP:acetate adenylyltransferase (rxn00226_c0), EC 6.2.1.1
   ATP + Acetate → PPi + Acetyl adenylate  (cytosol)

3. acetyl adenylate:CoA acetyltransferase (rxn00176_c0), EC 6.2.1.1
   CoA + Acetyl adenylate → H+ + AMP + Acetyl-CoA  (cytosol)